Path2Models BMID000000140845: Limonene and pinene degradation
Organism: Bartonella henselae (strain ATCC 49882 / Houston 1)
1 reaction and 1 gene.
The model assigns no subsystems; reactions are grouped by the KEGG pathway of their KEGG reaction, so a group may be only a fragment of its pathway. Arrows are two-way because the pipeline did not curate directions.

1. Aldehyde:NAD+ oxidoreductase, EC 1.2.1.3
   H2O + perillyl aldehyde + NAD(+) ⇌ 2 H(+) + NADH(2-) + perillate  (intracellular)
   Genes: BH03830